One subsystem of Skeletal Muscle ['T3(81416)'] (ACabbia/tissueModels-distance), a genome-scale metabolic model of an organism or community that the file does not name: 9 reactions and 18 genes.
The model file names no subsystems; reactions are grouped by the subsystem or pathway that their identifiers have in BiGG, VMH, KEGG or MetaCyc, so a group may be only a fragment of its pathway.

- 2-oxoglutarate(2-) + beta-alanine <-> L-glutamate(1-) + 3-oxopropanoate in the mitochondrion. 3-Aminopropanoate:2-oxoglutarate aminotransferase (m) (EC 2.6.1.19, 2.6.1.55), encoded by HGNC:23.
- H2O + acryloyl-CoA(4-) -> 3-hydroxypropanoyl-CoA(4-) in the mitochondrion. Propenoyl-CoA hydrolase (m) (EC 4.2.1.116, 4.2.1.17), encoded by HGNC:3151 or HGNC:3247 or (HGNC:4801 and HGNC:4803) or HGNC:890.
- 3-hydroxypropanoyl-CoA(4-) + H2O -> 3-hydroxypropionate + coenzyme A(4-) + H+ in the mitochondrion. 3-hydroxyisobutyryl-CoA hydrolase beta-Alanine metabolism / Propanoate metabolism EC:3.1.2.4, encoded by HGNC:4908.
- H2O + dioxygen + spermidine(3+) -> trimethylenediaminium + 4-ammoniobutanal + hydrogen peroxide in the cytoplasm. Spermidine:(acceptor) oxidoreductase, no gene assigned.
- trimethylenediaminium + H2O + dioxygen -> 3-aminopropanal + hydrogen peroxide + ammonium in the cytoplasm. 1,3-Diaminopropane:oxygen oxidoreductase (deaminating), encoded by HGNC:549 or HGNC:550 or HGNC:80.
- 3-aminopropanal + H2O + NAD(1-) -> beta-alanine + 2 H+ + NADH(2-) in the cytoplasm. beta-Aminopropion aldehyde:NAD+ oxidoreductase, encoded by HGNC:15472 or HGNC:402 or HGNC:403 or HGNC:412 or HGNC:877.
- beta-alanine + ATP(4-) + L-histidine -> AMP(2-) + carnosine + H+ + diphosphate(3-) in the cytoplasm. L-Histidine:beta-alanine ligase (AMP-forming) Alanine and aspartate metabolism / Histidine metabolism / beta-Alanine metabolism EC:6.3.2.11, encoded by HGNC:29268.
- carnosine + H2O -> beta-alanine + L-histidine in the cytoplasm. Nalpha-(beta-alanyl)-L-histidine hydrolase IR, encoded by HGNC:20675 or HGNC:24437.
- Homocarnosine + H2O -> gamma-aminobutyric acid + L-histidine in the cytoplasm. alpha-Aminobutyryl histidine hydrolase Urea cycle and metabolism of amino groups EC:3.4.13.3 (EC 3.4.13.18, 3.4.13.20), no gene assigned.

Subsystem: beta-Alanine metabolism